Cardiolipin Biosynthesis CL(a-13:0/i-19:0/i-17:0/i-17:0)[rac] (SMP0524090)

Organism: Mus musculus
Category: Metabolite Pathway / Metabolic

Summary
Cardiolipin (CL) is an important component of the inner mitochondrial membrane where it constitutes about 20% of the total lipid composition. It is essential for the optimal function of numerous enzymes that are involved in mitochondrial energy metabolism (Wikipedia). Cardiolipin biosynthesis occurs mainly in the mitochondria, but there also exists an alternative synthesis route for CDP-diacylglycerol that takes place in the endoplasmic reticulum. This second route may supplement this pathway. All membrane-localized enzymes are coloured dark green in the image. First, dihydroxyacetone phosphate (or glycerone phosphate) from glycolysis is used by the cytosolic enzyme glycerol-3-phosphate dehydrogenase [NAD(+)] to synthesize sn-glycerol 3-phosphate. Second, the mitochondrial outer membrane enzyme glycerol-3-phosphate acyltransferase esterifies an acyl-group to the sn-1 position of sn-glycerol 3-phosphate to form 1-acyl-sn-glycerol 3-phosphate (lysophosphatidic acid or LPA). Third, the enzyme 1-acyl-sn-glycerol-3-phosphate acyltransferase converts LPA into phosphatidic acid (PA or 1,2-diacyl-sn-glycerol 3-phosphate) by esterifying an acyl-group to the sn-2 position of the glycerol backbone. PA is then transferred to the inner mitochondrial membrane to continue cardiolipin synthesis. Fourth, magnesium-dependent phosphatidate cytidylyltransferase catalyzes the conversion of PA into CDP-diacylglycerol. Fifth, CDP-diacylglycerol--glycerol-3-phosphate 3-phosphatidyltransferase synthesizes phosphatidylglycerophosphate (PGP). Sixth, phosphatidylglycerophosphatase and protein-tyrosine phosphatase dephosphorylates PGP to form phosphatidylglycerol (PG). Last, cardiolipin synthase catalyzes the synthesis of cardiolipin by transferring a phosphatidyl group from a second CDP-diacylglycerol to PG. It requires a divalent metal cation cofactor.

Proteins
Glycerol-3-phosphate dehydrogenase [NAD(+)], cytoplasmic (Gpd1, P13707); Glycerol-3-phosphate dehydrogenase [NAD(+)], cytoplasmic (Gpd1, Q5DTS5); 1-Acyl-sn-glycerol-3-phosphate acyltransferase epsilon (Agpat5, Q9D1E8); 1-acyl-sn-glycerol-3-phosphate acyltransferase epsilon (Agpat5, Q8CGN6); Phosphatidate cytidylyltransferase 2 (Cds2, Q99L43); Phosphatidate cytidylyltransferase 2 (Cds2, Q6NSU1); CDP-diacylglycerol--glycerol-3-phosphate 3-phosphatidyltransferase, mitochondrial (Pgs1, Q8BHF7); CDP-diacylglycerol--glycerol-3-phosphate 3-phosphatidyltransferase, mitochondrial (Pgs1, Q8R4R7); Phosphatidylglycerophosphatase and protein-tyrosine phosphatase 1 (Ptpmt1, Q66GT5); Phosphatidylglycerophosphatase and protein-tyrosine phosphatase 1 (Ptpmt1, Q9D622); Glycerol-3-phosphate acyltransferase; Cardiolipin synthase

Genes in the diagram
Gpam, Crls1

Metabolites
Anteisotridecanoyl-CoA; CDP-DG(a-13:0/i-19:0); CDP-DG(i-17:0/i-17:0); Coenzyme A; Cytidine monophosphate; Cytidine triphosphate; Dihydroxyacetone phosphate; Glycerol 3-phosphate; Hydrogen Ion; Isononadecanoyl-CoA; LysoPA(a-13:0/0:0); NAD; NADH; PA(a-13:0/i-19:0); PG(16:0/16:0); PGP(a-13:0/i-19:0); Phosphate; Pyrophosphate; Water

Reactions among these elements
1. Dihydroxyacetone phosphate + NADH => Glycerol 3-phosphate + NAD; catalyst: Glycerol-3-phosphate dehydrogenase [NAD(+)], cytoplasmic (Gpd1)
2. Anteisotridecanoyl-CoA + Glycerol 3-phosphate => Coenzyme A + LysoPA(a-13:0/0:0); catalyst: Glycerol-3-phosphate acyltransferase
3. LysoPA(a-13:0/0:0) + Isononadecanoyl-CoA => PA(a-13:0/i-19:0) + Coenzyme A; catalyst: 1-Acyl-sn-glycerol-3-phosphate acyltransferase epsilon
4. Cytidine triphosphate + PA(a-13:0/i-19:0) => Pyrophosphate + CDP-DG(a-13:0/i-19:0); catalyst: Phosphatidate cytidylyltransferase 2
5. CDP-DG(a-13:0/i-19:0) + Glycerol 3-phosphate => PGP(a-13:0/i-19:0) + Cytidine monophosphate; catalyst: CDP-diacylglycerol--glycerol-3-phosphate 3-phosphatidyltransferase, mitochondrial

References
PMID 3027100, PMID 3755721, PMID 3015943, PMID 1721057, PMID 16682971, PMID 16141072